2702.332 (emmamglass/Gardnerella_Pangenome): Fatty acid biosynthesis
Organism: Gardnerella vaginalis
36 reactions and 6 genes.
The model file names no subsystems; reactions are grouped by the subsystem or pathway that their identifiers have in BiGG, VMH, KEGG or MetaCyc, so a group may be only a fragment of its pathway.
Gene identifiers with a prefix, such as sgy:Sgly_3035, appear to be sequence matches in KEGG and can belong to other species.

1. 2enoyl-acp reductase (c4:0) (rxn31253_c), EC 1.3.1.9, 2.3.1.86
   Butyryl-ACP + NAD ⇌ But-2-enoyl-[acyl-carrier protein] + NADH + 2 H+  (cytosol)
   Genes: sgy:Sgly_3035 or gva:HMPREF0424_1197

2. Crotonoyl-[Acyl-Carrier-Protein] Hydratase (rxn31321_c), EC 4.2.1.58
   (R)-3-Hydroxybutanoyl-[acyl-carrier protein] ⇌ H2O + But-2-enoyl-[acyl-carrier protein]  (cytosol)
   Genes: gva:HMPREF0424_1197

3. C-acyltransferase(decarboxylating, oxoacyl- and enoyl-reducing) (rxn31275_c), EC 1.3.1.9, 2.3.1.86
   Myristoyl-ACP + NAD ⇌ (2E)-Tetradecenoyl-[acp] + NADH + 2 H+  (cytosol)
   Genes: sgy:Sgly_3035 or gva:HMPREF0424_1197

4. Fatty-Acid Synthase (rxn31326_c), EC 2.3.1.85, 2.3.1.86, 4.2.1.59
   HMA ⇌ H2O + (2E)-Tetradecenoyl-[acp]  (cytosol)
   Genes: gva:HMPREF0424_1197

5. Trans Dodec-2-Enoyl-[Acp] Reductase (rxn25749_c), EC 1.3.1.9, 2.3.1.86
   Dodecanoyl-ACP + NAD ⇌ (2E)-Dodecenoyl-[acp] + NADH + 2 H+  (cytosol)
   Genes: sgy:Sgly_3035 or gva:HMPREF0424_1197

6. Fatty-Acid Synthase (rxn31325_c), EC 2.3.1.85, 2.3.1.86, 4.2.1.58
   D-3-Hydroxydodecanoyl-[acp] ⇌ H2O + (2E)-Dodecenoyl-[acp]  (cytosol)
   Genes: gva:HMPREF0424_1197

7. Trans-Octadec-2-Enoyl-[Acyl-Carrier-Protein] Reductase (rxn25720_c), EC 1.3.1.-, 1.3.1.9
   Stearoyl-[acyl-carrier protein] + NAD ⇌ (2E)-Octadecenoyl-[acp] + NADH + H+  (cytosol)
   Genes: sgy:Sgly_3035 or gva:HMPREF0424_1197

8. 3-Hydroxyacyl-Thioester Dehydratase (rxn30140_c), EC 4.2.1.-
   3-Hydroxystearoyl-[acp] ⇌ H2O + (2E)-Octadecenoyl-[acp]  (cytosol)
   Genes: gva:HMPREF0424_1197

9. 2enoyl-acp reductase (c16:0) (rxn31277_c), EC 1.3.1.9, 2.3.1.86
   hexadecanoyl-acp + NAD ⇌ (2E)-Hexadecenoyl-[acp] + NADH + H+  (cytosol)
   Genes: sgy:Sgly_3035 or gva:HMPREF0424_1197

10. Fatty-Acid Synthase (rxn31327_c), EC 2.3.1.85, 2.3.1.86, 4.2.1.61
   2 H+ + R-3-hydroxypalmitoyl-acyl-carrierprotein- ⇌ H2O + (2E)-Hexadecenoyl-[acp]  (cytosol)
   Genes: gva:HMPREF0424_1197

11. Trans Oct-2-Enoyl-[Acp] Reductase (rxn25746_c), EC 1.3.1.9, 2.3.1.86
   Octanoyl-ACP + NAD ⇌ (2E)-Octenoyl-[acp] + NADH + H+  (cytosol)
   Genes: sgy:Sgly_3035 or gva:HMPREF0424_1197

12. Fatty-Acid Synthase (rxn31323_c), EC 2.3.1.85, 2.3.1.86, 4.2.1.58
   (R)-3-Hydroxyoctanoyl-[acyl-carrier protein] ⇌ H2O + (2E)-Octenoyl-[acp]  (cytosol)
   Genes: gva:HMPREF0424_1197

13. 2enoyl-acp reductase (c10:0) (rxn31272_c), EC 1.3.1.9, 2.3.1.86
   Decanoyl-ACP + NAD ⇌ (2E)-Decenoyl-[acp] + NADH + 2 H+  (cytosol)
   Genes: sgy:Sgly_3035 or gva:HMPREF0424_1197

14. Fatty-Acid Synthase (rxn31324_c), EC 2.3.1.85, 2.3.1.86, 4.2.1.58
   (R)-3-Hydroxydecanoyl-[acyl-carrier protein] ⇌ H2O + H+ + (2E)-Decenoyl-[acp]  (cytosol)
   Genes: gva:HMPREF0424_1197

15. Trans Hex-2-Enoyl-[Acp]-Reductase (rxn25745_c), EC 1.3.1.9, 2.3.1.86
   Hexanoyl-ACP + NAD ⇌ (2E)-Hexenoyl-[acp] + NADH + H+  (cytosol)
   Genes: sgy:Sgly_3035 or gva:HMPREF0424_1197

16. Fatty-Acid Synthase (rxn31322_c), EC 2.3.1.85, 2.3.1.86, 4.2.1.58
   D-3-Hydroxyhexanoyl-[acp] ⇌ H2O + (2E)-Hexenoyl-[acp]  (cytosol)
   Genes: gva:HMPREF0424_1197

17. Acyl-Coenzyme A Ligase (rxn37337_c), EC 6.2.1.3
   Palmitate + ATP + CoA → Palmitoyl-CoA + PPi + AMP + H+  (cytosol)
   Genes: gva:HMPREF0424_0860 or gva:HMPREF0424_0812 or gva:HMPREF0424_0949

18. ACCOACr (rxn38011_c), EC 6.4.1.2
   ATP + Acetyl-CoA + H2CO3 → Malonyl-CoA + ADP + Phosphate + H+  (cytosol)
   Genes: gva:HMPREF0424_1199

19. FabD (rxn30156_c), EC 2.3.1.39, 2.3.1.85, 2.3.1.86
   H+ + Malonyl-CoA + ACP ⇌ CoA + Malonyl-acyl-carrierprotein-  (cytosol)
   Genes: gva:HMPREF0424_1197

20. 3-oxoacyl-[acyl-carrier-protein] synthase (rxn31276_c), EC 2.3.1.179, 2.3.1.180, 2.3.1.41
   Malonyl-acyl-carrierprotein- + Myristoyl-ACP ⇌ 3-oxohexadecanoyl-acp + CO2 + ACP  (cytosol)
   Genes: gva:HMPREF0424_1197

21. (3R)-3-Hydroxypalmitoyl-[acyl-carrier-protein]:NADP+ oxidoreductase (rxn31257_c), EC 1.1.1.100, 2.3.1.85, 2.3.1.86
   R-3-hydroxypalmitoyl-acyl-carrierprotein- + NADP + 2 H+ ⇌ NADPH + 3-oxohexadecanoyl-acp  (cytosol)
   Genes: gva:HMPREF0424_1197

22. Acetoacetyl-[Acyl-Carrier Protein] Synthase (rxn37965_c), EC 2.3.1.179, 2.3.1.180, 2.3.1.41
   Acetyl-ACP + Malonyl-acyl-carrierprotein- ⇌ Acetoacetyl-ACP + CO2 + ACP  (cytosol)
   Genes: gva:HMPREF0424_1197

23. (3R)-3-Hydroxybutanoyl-[acyl-carrier protein]:NADP+ oxidoreductase (rxn31254_c), EC 1.1.1.100, 2.3.1.85, 2.3.1.86
   (R)-3-Hydroxybutanoyl-[acyl-carrier protein] + NADP ⇌ NADPH + Acetoacetyl-ACP  (cytosol)
   Genes: gva:HMPREF0424_1197

24. 3-Oxoacyl-[Acyl-Carrier-Protein] Synthase Homolog (rxn30096_c), EC 2.3.1.-, 2.3.1.179, 2.3.1.41
   H+ + hexadecanoyl-acp + Malonyl-acyl-carrierprotein- ⇌ 3-Oxostearoyl-[acp] + CO2 + ACP  (cytosol)
   Genes: gva:HMPREF0424_1197

25. Beta-Ketoacyl-Acp Synthetase (rxn38490_c), EC 2.3.1.179, 2.3.1.180, 2.3.1.41
   Dodecanoyl-ACP + Malonyl-acyl-carrierprotein- ⇌ CO2 + 3-oxotetradecanoyl-acp + ACP  (cytosol)
   Genes: gva:HMPREF0424_1197

26. 3-Oxo-Meristoyl-[Acyl-Carrier Protein] Reductase (rxn38492_c), EC 1.1.1.100, 2.3.1.85, 2.3.1.86
   HMA + NADP ⇌ 3-oxotetradecanoyl-acp + NADPH  (cytosol)
   Genes: gva:HMPREF0424_1197

27. 3-oxo-dodecanoyl-[acyl-carrier protein] synthase (rxn38487_c), EC 2.3.1.179, 2.3.1.180, 2.3.1.41
   Decanoyl-ACP + Malonyl-acyl-carrierprotein- ⇌ CO2 + 3-oxododecanoyl-acp + ACP  (cytosol)
   Genes: gva:HMPREF0424_1197

28. 3-Oxo-Dodecanoyl-[Acyl-Carrier Protein] Reductase (rxn38489_c), EC 1.1.1.100, 2.3.1.85, 2.3.1.86
   D-3-Hydroxydodecanoyl-[acp] + NADP ⇌ 3-oxododecanoyl-acp + NADPH  (cytosol)
   Genes: gva:HMPREF0424_1197

29. 3-oxo-decanoyl-[acyl-carrier protein] synthase (rxn38486_c), EC 2.3.1.179, 2.3.1.180, 2.3.1.41
   Octanoyl-ACP + Malonyl-acyl-carrierprotein- ⇌ 3-oxodecanoyl-acp + CO2 + ACP  (cytosol)
   Genes: gva:HMPREF0424_1197

30. (3R)-3-Hydroxydecanoyl-[acyl-carrier-protein]:NADP+ oxidoreductase (rxn31255_c), EC 1.1.1.100, 2.3.1.85, 2.3.1.86
   (R)-3-Hydroxydecanoyl-[acyl-carrier protein] + NADP ⇌ NADPH + H+ + 3-oxodecanoyl-acp  (cytosol)
   Genes: gva:HMPREF0424_1197

31. 3-oxoacyl-[acyl-carrier-protein] synthase III, beta-ketoacyl-ACP synthase III / 3-ketoacyl-acyl carrier protein synthase III (KAS III) (rxn31225_c), EC 2.3.1.179, 2.3.1.180, 2.3.1.38
   Acetyl-CoA + ACP ⇌ CoA + Acetyl-ACP  (cytosol)
   Genes: gva:HMPREF0424_1197

32. 3-oxo-hexanoyl-[acyl-carrier protein] synthase (rxn38482_c), EC 2.3.1.179, 2.3.1.180, 2.3.1.41
   Butyryl-ACP + Malonyl-acyl-carrierprotein- ⇌ 3-Oxohexanoyl-[acp] + CO2 + ACP  (cytosol)
   Genes: gva:HMPREF0424_1197

33. 3-Hydroxyhexanoyl-[Acyl-Carrier Protein] Reductase (rxn38484_c), EC 1.1.1.100, 2.3.1.85, 2.3.1.86
   NADP + D-3-Hydroxyhexanoyl-[acp] ⇌ NADPH + 3-Oxohexanoyl-[acp]  (cytosol)
   Genes: gva:HMPREF0424_1197

34. 3-oxo-octanoyl-[acyl-carrier protein] synthase (rxn38485_c), EC 2.3.1.179, 2.3.1.180, 2.3.1.41
   H+ + Hexanoyl-ACP + Malonyl-acyl-carrierprotein- ⇌ CO2 + 3-oxooctanoyl-acp + ACP  (cytosol)
   Genes: gva:HMPREF0424_1197

35. (3R)-3-Hydroxyoctanoyl-[acyl-carrier-protein]:NADP+ oxidoreductase (rxn31256_c), EC 1.1.1.100, 2.3.1.85, 2.3.1.86
   (R)-3-Hydroxyoctanoyl-[acyl-carrier protein] + NADP ⇌ 3-oxooctanoyl-acp + NADPH + H+  (cytosol)
   Genes: gva:HMPREF0424_1197

36. 3-oxoacyl-[acyl-carrier-protein] reductase (rxn30175_c), EC 1.1.1.100
   NADPH + H+ + 3-Oxostearoyl-[acp] ⇌ NADP + 3-Hydroxystearoyl-[acp]  (cytosol)
   Genes: gva:HMPREF0424_1197

Genes: sgy:Sgly_3035, gva:HMPREF0424_1197, gva:HMPREF0424_0860, gva:HMPREF0424_0812, gva:HMPREF0424_0949, gva:HMPREF0424_1199